Pathway: Fatty acid metabolism - Enterobacter hormaechei subsp. hormaechei
KEGG pathway eclz01212
Organism: Enterobacter hormaechei subsp. hormaechei (Prokaryotes > Bacteria > Enterobacteria > Enterobacter)
Genes are placed on KEGG's reference pathway by orthology. The organism may not use every step.
Class: Pathway map

Fatty acid biosynthesis, elongation (module M00083, complete in this genome)
1. Acetyl-[acyl-carrier protein] + Malonyl-[acyl-carrier protein] => Acetoacetyl-[acp]. Acetyl-[acyl-carrier protein] + Malonyl-[acyl-carrier protein] <=> Acetoacetyl-[acp] + CO2 + Acyl-carrier protein (R04355, EC 2.3.1.179, 2.3.1.41). Catalysed by 3-oxoacyl-[acyl-carrier-protein] synthase I: LI64_14990, LI64_20465; 3-oxoacyl-[acyl-carrier-protein] synthase II: LI64_08610, LI64_20480.
2. Acetoacetyl-[acp] => (3R)-3-Hydroxybutanoyl-[acyl-carrier protein]. (3R)-3-Hydroxybutanoyl-[acyl-carrier protein] + NADP+ <=> Acetoacetyl-[acp] + NADPH + H+ (R04533, EC 1.1.1.100). Catalysed by 3-oxoacyl-[acyl-carrier protein] reductase: LI64_06220, fabG (LI64_08600), LI64_15485, fabG (LI64_20475).
3. (3R)-3-Hydroxybutanoyl-[acyl-carrier protein] => But-2-enoyl-[acyl-carrier protein]. (3R)-3-Hydroxybutanoyl-[acyl-carrier protein] <=> But-2-enoyl-[acyl-carrier protein] + H2O (R04428, EC 4.2.1.59). Catalysed by 3-hydroxyacyl-[acyl-carrier protein] dehydratase / trans-2-decenoyl-[acyl-carrier protein] isomerase: LI64_08005; 3-hydroxyacyl-[acyl-carrier-protein] dehydratase: LI64_04300.
4. But-2-enoyl-[acyl-carrier protein] => Butyryl-[acp]. Butyryl-[acp] + NAD+ <=> But-2-enoyl-[acyl-carrier protein] + NADH + H+ (R04429, EC 1.3.1.9). Catalysed by enoyl-[acyl-carrier protein] reductase I: LI64_11950. Alternatively: Butyryl-[acp] + NADP+ <=> But-2-enoyl-[acyl-carrier protein] + NADPH + H+ (R04430, EC 1.3.1.10). Catalysed by enoyl-[acyl-carrier protein] reductase I: LI64_11950.
5. Butyryl-[acp] + Malonyl-[acyl-carrier protein] => 3-Oxohexanoyl-[acp]. Butyryl-[acp] + Malonyl-[acyl-carrier protein] <=> 3-Oxohexanoyl-[acp] + CO2 + Acyl-carrier protein (R04952, EC 2.3.1.179, 2.3.1.41). Catalysed by 3-oxoacyl-[acyl-carrier-protein] synthase I: LI64_14990, LI64_20465; 3-oxoacyl-[acyl-carrier-protein] synthase II: LI64_08610, LI64_20480.
6. 3-Oxohexanoyl-[acp] => (3R)-3-Hydroxyhexanoyl-[acyl-carrier protein]. (3R)-3-Hydroxyhexanoyl-[acyl-carrier protein] + NADP+ <=> 3-Oxohexanoyl-[acp] + NADPH + H+ (R04953, EC 1.1.1.100). Catalysed by 3-oxoacyl-[acyl-carrier protein] reductase: LI64_06220, fabG, LI64_15485.
7. (3R)-3-Hydroxyhexanoyl-[acyl-carrier protein] => trans-Hex-2-enoyl-[acp]. (3R)-3-Hydroxyhexanoyl-[acyl-carrier protein] <=> trans-Hex-2-enoyl-[acp] + H2O (R04954, EC 4.2.1.59). Catalysed by 3-hydroxyacyl-[acyl-carrier protein] dehydratase / trans-2-decenoyl-[acyl-carrier protein] isomerase: LI64_08005; 3-hydroxyacyl-[acyl-carrier-protein] dehydratase: LI64_04300.
8. trans-Hex-2-enoyl-[acp] => Hexanoyl-[acp]. Hexanoyl-[acp] + NAD+ <=> trans-Hex-2-enoyl-[acp] + NADH + H+ (R04955, EC 1.3.1.9). Catalysed by enoyl-[acyl-carrier protein] reductase I: LI64_11950. Alternatively: Hexanoyl-[acp] + NADP+ <=> trans-Hex-2-enoyl-[acp] + NADPH + H+ (R04956, EC 1.3.1.10). Catalysed by enoyl-[acyl-carrier protein] reductase I: LI64_11950.
9. Hexanoyl-[acp] + Malonyl-[acyl-carrier protein] => 3-Oxooctanoyl-[acp]. Hexanoyl-[acp] + Malonyl-[acyl-carrier protein] <=> 3-Oxooctanoyl-[acp] + CO2 + Acyl-carrier protein (R04957, EC 2.3.1.179, 2.3.1.41). Catalysed by 3-oxoacyl-[acyl-carrier-protein] synthase I: LI64_14990, LI64_20465; 3-oxoacyl-[acyl-carrier-protein] synthase II: LI64_08610, LI64_20480.
10. 3-Oxooctanoyl-[acp] => (3R)-3-Hydroxyoctanoyl-[acyl-carrier protein]. (3R)-3-Hydroxyoctanoyl-[acyl-carrier protein] + NADP+ <=> 3-Oxooctanoyl-[acp] + NADPH + H+ (R04536, EC 1.1.1.100). Catalysed by 3-oxoacyl-[acyl-carrier protein] reductase: LI64_06220, fabG, LI64_15485.
11. (3R)-3-Hydroxyoctanoyl-[acyl-carrier protein] => trans-Oct-2-enoyl-[acp]. (3R)-3-Hydroxyoctanoyl-[acyl-carrier protein] <=> trans-Oct-2-enoyl-[acp] + H2O (R04537, EC 4.2.1.59). Catalysed by 3-hydroxyacyl-[acyl-carrier protein] dehydratase / trans-2-decenoyl-[acyl-carrier protein] isomerase: LI64_08005; 3-hydroxyacyl-[acyl-carrier-protein] dehydratase: LI64_04300.
12. trans-Oct-2-enoyl-[acp] => Octanoyl-[acp]. Octanoyl-[acp] + NAD+ <=> trans-Oct-2-enoyl-[acp] + NADH + H+ (R04958, EC 1.3.1.9). Catalysed by enoyl-[acyl-carrier protein] reductase I: LI64_11950. Alternatively: Octanoyl-[acp] + NADP+ <=> trans-Oct-2-enoyl-[acp] + NADPH + H+ (R04959, EC 1.3.1.10). Catalysed by enoyl-[acyl-carrier protein] reductase I: LI64_11950.
13. Octanoyl-[acp] + Malonyl-[acyl-carrier protein] => 3-Oxodecanoyl-[acp]. Octanoyl-[acp] + Malonyl-[acyl-carrier protein] <=> 3-Oxodecanoyl-[acp] + CO2 + Acyl-carrier protein (R04960, EC 2.3.1.179, 2.3.1.41). Catalysed by 3-oxoacyl-[acyl-carrier-protein] synthase I: LI64_14990, LI64_20465; 3-oxoacyl-[acyl-carrier-protein] synthase II: LI64_08610, LI64_20480.
14. 3-Oxodecanoyl-[acp] => (3R)-3-Hydroxydecanoyl-[acyl-carrier protein]. (3R)-3-Hydroxydecanoyl-[acyl-carrier protein] + NADP+ <=> 3-Oxodecanoyl-[acp] + NADPH (R04534, EC 1.1.1.100). Catalysed by 3-oxoacyl-[acyl-carrier protein] reductase: LI64_06220, fabG, LI64_15485.
15. (3R)-3-Hydroxydecanoyl-[acyl-carrier protein] => trans-Dec-2-enoyl-[acp]. (3R)-3-Hydroxydecanoyl-[acyl-carrier protein] <=> trans-Dec-2-enoyl-[acp] + H2O (R04535, EC 4.2.1.59). Catalysed by 3-hydroxyacyl-[acyl-carrier protein] dehydratase / trans-2-decenoyl-[acyl-carrier protein] isomerase: LI64_08005; 3-hydroxyacyl-[acyl-carrier-protein] dehydratase: LI64_04300.
16. trans-Dec-2-enoyl-[acp] => Decanoyl-[acp]. Decanoyl-[acp] + NAD+ <=> trans-Dec-2-enoyl-[acp] + NADH + H+ (R04961, EC 1.3.1.9). Catalysed by enoyl-[acyl-carrier protein] reductase I: LI64_11950. Alternatively: Decanoyl-[acp] + NADP+ <=> trans-Dec-2-enoyl-[acp] + NADPH + H+ (R04962, EC 1.3.1.10). Catalysed by enoyl-[acyl-carrier protein] reductase I: LI64_11950.
17. Decanoyl-[acp] + Malonyl-[acyl-carrier protein] => 3-Oxododecanoyl-[acp]. Decanoyl-[acp] + Malonyl-[acyl-carrier protein] <=> 3-Oxododecanoyl-[acp] + CO2 + Acyl-carrier protein (R04963, EC 2.3.1.179, 2.3.1.41). Catalysed by 3-oxoacyl-[acyl-carrier-protein] synthase I: LI64_14990, LI64_20465; 3-oxoacyl-[acyl-carrier-protein] synthase II: LI64_08610, LI64_20480.
18. 3-Oxododecanoyl-[acp] => (3R)-3-Hydroxydodecanoyl-[acyl-carrier protein]. (3R)-3-Hydroxydodecanoyl-[acyl-carrier protein] + NADP+ <=> 3-Oxododecanoyl-[acp] + NADPH + H+ (R04964, EC 1.1.1.100). Catalysed by 3-oxoacyl-[acyl-carrier protein] reductase: LI64_06220, fabG, LI64_15485.
19. (3R)-3-Hydroxydodecanoyl-[acyl-carrier protein] => trans-Dodec-2-enoyl-[acp]. (3R)-3-Hydroxydodecanoyl-[acyl-carrier protein] <=> trans-Dodec-2-enoyl-[acp] + H2O (R04965, EC 4.2.1.59). Catalysed by 3-hydroxyacyl-[acyl-carrier protein] dehydratase / trans-2-decenoyl-[acyl-carrier protein] isomerase: LI64_08005; 3-hydroxyacyl-[acyl-carrier-protein] dehydratase: LI64_04300.
20. trans-Dodec-2-enoyl-[acp] => Dodecanoyl-[acyl-carrier protein]. Dodecanoyl-[acyl-carrier protein] + NAD+ <=> trans-Dodec-2-enoyl-[acp] + NADH + H+ (R04724, EC 1.3.1.9). Catalysed by enoyl-[acyl-carrier protein] reductase I: LI64_11950. Alternatively: Dodecanoyl-[acyl-carrier protein] + NADP+ <=> trans-Dodec-2-enoyl-[acp] + NADPH + H+ (R04725, EC 1.3.1.10). Catalysed by enoyl-[acyl-carrier protein] reductase I: LI64_11950.
21. Dodecanoyl-[acyl-carrier protein] + Malonyl-[acyl-carrier protein] => 3-Oxotetradecanoyl-[acp]. Dodecanoyl-[acyl-carrier protein] + Malonyl-[acyl-carrier protein] <=> 3-Oxotetradecanoyl-[acp] + CO2 + Acyl-carrier protein (R04726, EC 2.3.1.179, 2.3.1.41). Catalysed by 3-oxoacyl-[acyl-carrier-protein] synthase I: LI64_14990, LI64_20465; 3-oxoacyl-[acyl-carrier-protein] synthase II: LI64_08610, LI64_20480.
22. 3-Oxotetradecanoyl-[acp] => (3R)-3-Hydroxytetradecanoyl-[acyl-carrier protein]. (3R)-3-Hydroxytetradecanoyl-[acyl-carrier protein] + NADP+ <=> 3-Oxotetradecanoyl-[acp] + NADPH + H+ (R04566, EC 1.1.1.100). Catalysed by 3-oxoacyl-[acyl-carrier protein] reductase: LI64_06220, fabG, LI64_15485.
23. (3R)-3-Hydroxytetradecanoyl-[acyl-carrier protein] => trans-Tetradec-2-enoyl-[acp]. (3R)-3-Hydroxytetradecanoyl-[acyl-carrier protein] <=> trans-Tetradec-2-enoyl-[acp] + H2O (R04568, EC 4.2.1.59). Catalysed by 3-hydroxyacyl-[acyl-carrier protein] dehydratase / trans-2-decenoyl-[acyl-carrier protein] isomerase: LI64_08005; 3-hydroxyacyl-[acyl-carrier-protein] dehydratase: LI64_04300.
24. trans-Tetradec-2-enoyl-[acp] => Tetradecanoyl-[acp]. Tetradecanoyl-[acp] + NAD+ <=> trans-Tetradec-2-enoyl-[acp] + NADH + H+ (R04966, EC 1.3.1.9). Catalysed by enoyl-[acyl-carrier protein] reductase I: LI64_11950. Alternatively: Tetradecanoyl-[acp] + NADP+ <=> trans-Tetradec-2-enoyl-[acp] + NADPH + H+ (R04967, EC 1.3.1.10). Catalysed by enoyl-[acyl-carrier protein] reductase I: LI64_11950.
25. Tetradecanoyl-[acp] + Malonyl-[acyl-carrier protein] => 3-Oxohexadecanoyl-[acp]. Tetradecanoyl-[acp] + Malonyl-[acyl-carrier protein] <=> 3-Oxohexadecanoyl-[acp] + CO2 + Acyl-carrier protein (R04968, EC 2.3.1.179, 2.3.1.41). Catalysed by 3-oxoacyl-[acyl-carrier-protein] synthase I: LI64_14990, LI64_20465; 3-oxoacyl-[acyl-carrier-protein] synthase II: LI64_08610, LI64_20480.
26. 3-Oxohexadecanoyl-[acp] => (3R)-3-Hydroxypalmitoyl-[acyl-carrier protein]. (3R)-3-Hydroxypalmitoyl-[acyl-carrier protein] + NADP+ <=> 3-Oxohexadecanoyl-[acp] + NADPH + H+ (R04543, EC 1.1.1.100). Catalysed by 3-oxoacyl-[acyl-carrier protein] reductase: LI64_06220, fabG, LI64_15485.
27. (3R)-3-Hydroxypalmitoyl-[acyl-carrier protein] => trans-Hexadec-2-enoyl-[acp]. (3R)-3-Hydroxypalmitoyl-[acyl-carrier protein] <=> trans-Hexadec-2-enoyl-[acp] + H2O (R04544, EC 4.2.1.59). Catalysed by 3-hydroxyacyl-[acyl-carrier protein] dehydratase / trans-2-decenoyl-[acyl-carrier protein] isomerase: LI64_08005; 3-hydroxyacyl-[acyl-carrier-protein] dehydratase: LI64_04300.
28. trans-Hexadec-2-enoyl-[acp] => Hexadecanoyl-[acp]. Hexadecanoyl-[acp] + NAD+ <=> trans-Hexadec-2-enoyl-[acp] + NADH + H+ (R04969, EC 1.3.1.9). Catalysed by enoyl-[acyl-carrier protein] reductase I: LI64_11950. Alternatively: Hexadecanoyl-[acp] + NADP+ <=> trans-Hexadec-2-enoyl-[acp] + NADPH + H+ (R04970, EC 1.3.1.10). Catalysed by enoyl-[acyl-carrier protein] reductase I: LI64_11950.

beta-Oxidation (module M00087, complete in this genome)
1. Palmitoyl-CoA => trans-Hexadec-2-enoyl-CoA. Palmitoyl-CoA + FAD <=> trans-Hexadec-2-enoyl-CoA + FADH2 (R01279, EC 1.3.99.-). Catalysed by acyl-CoA dehydrogenase: fadE (LI64_04495).
2. trans-Hexadec-2-enoyl-CoA <=> (S)-3-Hydroxyhexadecanoyl-CoA. (S)-3-Hydroxyhexadecanoyl-CoA <=> trans-Hexadec-2-enoyl-CoA + H2O (R04738, EC 4.2.1.17). Catalysed by enoyl-CoA hydratase: LI64_10415; 3-hydroxyacyl-CoA dehydrogenase / enoyl-CoA hydratase / 3-hydroxybutyryl-CoA epimerase: fadJ (LI64_15040); 3-hydroxyacyl-CoA dehydrogenase / enoyl-CoA hydratase / 3-hydroxybutyryl-CoA epimerase / enoyl-CoA isomerase: fadB (LI64_20915).
3. (S)-3-Hydroxyhexadecanoyl-CoA <=> 3-Oxopalmitoyl-CoA. (S)-3-Hydroxyhexadecanoyl-CoA + NAD+ <=> 3-Oxopalmitoyl-CoA + NADH + H+ (R04737, EC 1.1.1.35). Catalysed by 3-hydroxyacyl-CoA dehydrogenase / enoyl-CoA hydratase / 3-hydroxybutyryl-CoA epimerase: fadJ; 3-hydroxyacyl-CoA dehydrogenase / enoyl-CoA hydratase / 3-hydroxybutyryl-CoA epimerase / enoyl-CoA isomerase: fadB.
4. 3-Oxopalmitoyl-CoA <=> Tetradecanoyl-CoA + Acetyl-CoA. Tetradecanoyl-CoA + Acetyl-CoA <=> CoA + 3-Oxopalmitoyl-CoA (R03991, EC 2.3.1.16). Catalysed by acetyl-CoA acyltransferase: fadI (LI64_15045), fadA (LI64_20920).
5. Tetradecanoyl-CoA => trans-Tetradec-2-enoyl-CoA. Tetradecanoyl-CoA + FAD <=> trans-Tetradec-2-enoyl-CoA + FADH2 (R03990, EC 1.3.99.-). Catalysed by acyl-CoA dehydrogenase: fadE.
6. trans-Tetradec-2-enoyl-CoA <=> (S)-3-Hydroxytetradecanoyl-CoA. (S)-3-Hydroxytetradecanoyl-CoA <=> trans-Tetradec-2-enoyl-CoA + H2O (R04740, EC 4.2.1.17). Catalysed by enoyl-CoA hydratase: LI64_10415; 3-hydroxyacyl-CoA dehydrogenase / enoyl-CoA hydratase / 3-hydroxybutyryl-CoA epimerase: fadJ; 3-hydroxyacyl-CoA dehydrogenase / enoyl-CoA hydratase / 3-hydroxybutyryl-CoA epimerase / enoyl-CoA isomerase: fadB.
7. (S)-3-Hydroxytetradecanoyl-CoA <=> 3-Oxotetradecanoyl-CoA. (S)-3-Hydroxytetradecanoyl-CoA + NAD+ <=> 3-Oxotetradecanoyl-CoA + NADH (R04739, EC 1.1.1.35). Catalysed by 3-hydroxyacyl-CoA dehydrogenase / enoyl-CoA hydratase / 3-hydroxybutyryl-CoA epimerase: fadJ; 3-hydroxyacyl-CoA dehydrogenase / enoyl-CoA hydratase / 3-hydroxybutyryl-CoA epimerase / enoyl-CoA isomerase: fadB.
8. 3-Oxotetradecanoyl-CoA <=> Lauroyl-CoA + Acetyl-CoA. Lauroyl-CoA + Acetyl-CoA <=> CoA + 3-Oxotetradecanoyl-CoA (R03858, EC 2.3.1.16). Catalysed by acetyl-CoA acyltransferase: fadI, fadA.
9. Lauroyl-CoA => 2-trans-Dodecenoyl-CoA. Lauroyl-CoA + FAD <=> 2-trans-Dodecenoyl-CoA + FADH2 (R03857, EC 1.3.99.-). Catalysed by acyl-CoA dehydrogenase: fadE.
10. 2-trans-Dodecenoyl-CoA <=> (S)-3-Hydroxydodecanoyl-CoA. (S)-3-Hydroxydodecanoyl-CoA <=> 2-trans-Dodecenoyl-CoA + H2O (R04170, EC 4.2.1.17). Catalysed by enoyl-CoA hydratase: LI64_10415; 3-hydroxyacyl-CoA dehydrogenase / enoyl-CoA hydratase / 3-hydroxybutyryl-CoA epimerase: fadJ; 3-hydroxyacyl-CoA dehydrogenase / enoyl-CoA hydratase / 3-hydroxybutyryl-CoA epimerase / enoyl-CoA isomerase: fadB.
11. (S)-3-Hydroxydodecanoyl-CoA <=> 3-Oxododecanoyl-CoA. (S)-3-Hydroxydodecanoyl-CoA + NAD+ <=> 3-Oxododecanoyl-CoA + NADH + H+ (R04741, EC 1.1.1.35). Catalysed by 3-hydroxyacyl-CoA dehydrogenase / enoyl-CoA hydratase / 3-hydroxybutyryl-CoA epimerase: fadJ; 3-hydroxyacyl-CoA dehydrogenase / enoyl-CoA hydratase / 3-hydroxybutyryl-CoA epimerase / enoyl-CoA isomerase: fadB.
12. 3-Oxododecanoyl-CoA <=> Decanoyl-CoA + Acetyl-CoA. Decanoyl-CoA + Acetyl-CoA <=> CoA + 3-Oxododecanoyl-CoA (R04742, EC 2.3.1.16). Catalysed by acetyl-CoA acyltransferase: fadI, fadA.
13. Decanoyl-CoA => trans-Dec-2-enoyl-CoA. Decanoyl-CoA + FAD <=> trans-Dec-2-enoyl-CoA + FADH2 (R04754, EC 1.3.99.-). Catalysed by acyl-CoA dehydrogenase: fadE.
14. trans-Dec-2-enoyl-CoA <=> (S)-Hydroxydecanoyl-CoA. (S)-Hydroxydecanoyl-CoA <=> trans-Dec-2-enoyl-CoA + H2O (R04744, EC 4.2.1.17). Catalysed by enoyl-CoA hydratase: LI64_10415; 3-hydroxyacyl-CoA dehydrogenase / enoyl-CoA hydratase / 3-hydroxybutyryl-CoA epimerase: fadJ; 3-hydroxyacyl-CoA dehydrogenase / enoyl-CoA hydratase / 3-hydroxybutyryl-CoA epimerase / enoyl-CoA isomerase: fadB.
15. (S)-Hydroxydecanoyl-CoA <=> 3-Oxodecanoyl-CoA. Reaction R04743. No gene is listed for this step.
16. 3-Oxodecanoyl-CoA <=> Octanoyl-CoA + Acetyl-CoA. Octanoyl-CoA + Acetyl-CoA <=> CoA + 3-Oxodecanoyl-CoA (R03778, EC 2.3.1.16). Catalysed by acetyl-CoA acyltransferase: fadI, fadA.
17. Octanoyl-CoA => trans-Oct-2-enoyl-CoA. Octanoyl-CoA + FAD <=> trans-Oct-2-enoyl-CoA + FADH2 (R03777, EC 1.3.99.-). Catalysed by acyl-CoA dehydrogenase: fadE.
18. trans-Oct-2-enoyl-CoA <=> (S)-3-Hydroxyoctanoyl-CoA. (S)-3-Hydroxyoctanoyl-CoA <=> trans-Oct-2-enoyl-CoA + H2O (R04746, EC 4.2.1.17). Catalysed by enoyl-CoA hydratase: LI64_10415; 3-hydroxyacyl-CoA dehydrogenase / enoyl-CoA hydratase / 3-hydroxybutyryl-CoA epimerase: fadJ; 3-hydroxyacyl-CoA dehydrogenase / enoyl-CoA hydratase / 3-hydroxybutyryl-CoA epimerase / enoyl-CoA isomerase: fadB.
19. (S)-3-Hydroxyoctanoyl-CoA <=> 3-Oxooctanoyl-CoA. (S)-3-Hydroxyoctanoyl-CoA + NAD+ <=> 3-Oxooctanoyl-CoA + NADH + H+ (R04745, EC 1.1.1.35). Catalysed by 3-hydroxyacyl-CoA dehydrogenase / enoyl-CoA hydratase / 3-hydroxybutyryl-CoA epimerase: fadJ; 3-hydroxyacyl-CoA dehydrogenase / enoyl-CoA hydratase / 3-hydroxybutyryl-CoA epimerase / enoyl-CoA isomerase: fadB.
20. 3-Oxooctanoyl-CoA <=> Hexanoyl-CoA + Acetyl-CoA. Hexanoyl-CoA + Acetyl-CoA <=> CoA + 3-Oxooctanoyl-CoA (R04747, EC 2.3.1.16). Catalysed by acetyl-CoA acyltransferase: fadI, fadA.
21. Hexanoyl-CoA => trans-Hex-2-enoyl-CoA. Hexanoyl-CoA + FAD <=> trans-Hex-2-enoyl-CoA + FADH2 (R04751, EC 1.3.99.-). Catalysed by acyl-CoA dehydrogenase: fadE.
22. trans-Hex-2-enoyl-CoA <=> (S)-Hydroxyhexanoyl-CoA. (S)-Hydroxyhexanoyl-CoA <=> trans-Hex-2-enoyl-CoA + H2O (R04749, EC 4.2.1.17). Catalysed by enoyl-CoA hydratase: LI64_10415; 3-hydroxyacyl-CoA dehydrogenase / enoyl-CoA hydratase / 3-hydroxybutyryl-CoA epimerase: fadJ; 3-hydroxyacyl-CoA dehydrogenase / enoyl-CoA hydratase / 3-hydroxybutyryl-CoA epimerase / enoyl-CoA isomerase: fadB.
23. (S)-Hydroxyhexanoyl-CoA <=> 3-Oxohexanoyl-CoA. (S)-Hydroxyhexanoyl-CoA + NAD+ <=> 3-Oxohexanoyl-CoA + NADH + H+ (R04748, EC 1.1.1.35). Catalysed by 3-hydroxyacyl-CoA dehydrogenase / enoyl-CoA hydratase / 3-hydroxybutyryl-CoA epimerase: fadJ; 3-hydroxyacyl-CoA dehydrogenase / enoyl-CoA hydratase / 3-hydroxybutyryl-CoA epimerase / enoyl-CoA isomerase: fadB.
24. 3-Oxohexanoyl-CoA <=> Butanoyl-CoA + Acetyl-CoA. Acetyl-CoA + Butanoyl-CoA <=> CoA + 3-Oxohexanoyl-CoA (R01177, EC 2.3.1.16, 2.3.1.9). Catalysed by acetyl-CoA C-acetyltransferase: LI64_17190; acetyl-CoA acyltransferase: fadI, fadA.
25. Butanoyl-CoA <=> Crotonoyl-CoA. Butanoyl-CoA + FAD <=> FADH2 + Crotonoyl-CoA (R01175, EC 1.3.99.-). Catalysed by acyl-CoA dehydrogenase: fadE.
26. Crotonoyl-CoA <=> (S)-3-Hydroxybutanoyl-CoA. (S)-3-Hydroxybutanoyl-CoA <=> Crotonoyl-CoA + H2O (R03026, EC 4.2.1.17). Catalysed by enoyl-CoA hydratase: LI64_10415; 3-hydroxyacyl-CoA dehydrogenase / enoyl-CoA hydratase / 3-hydroxybutyryl-CoA epimerase: fadJ; 3-hydroxyacyl-CoA dehydrogenase / enoyl-CoA hydratase / 3-hydroxybutyryl-CoA epimerase / enoyl-CoA isomerase: fadB.
27. (S)-3-Hydroxybutanoyl-CoA <=> Acetoacetyl-CoA. (S)-3-Hydroxybutanoyl-CoA + NAD+ <=> Acetoacetyl-CoA + NADH + H+ (R01975, EC 1.1.1.35). Catalysed by 3-hydroxyacyl-CoA dehydrogenase / enoyl-CoA hydratase / 3-hydroxybutyryl-CoA epimerase: fadJ; 3-hydroxyacyl-CoA dehydrogenase / enoyl-CoA hydratase / 3-hydroxybutyryl-CoA epimerase / enoyl-CoA isomerase: fadB.
28. Acetoacetyl-CoA <=> Acetyl-CoA. 2 Acetyl-CoA <=> CoA + Acetoacetyl-CoA (R00238, EC 2.3.1.16, 2.3.1.9). Catalysed by acetyl-CoA C-acetyltransferase: LI64_17190; acetyl-CoA acyltransferase: fadI, fadA.

Fatty acid biosynthesis, initiation (module M00082, complete in this genome)
1. Acetyl-CoA => Malonyl-CoA. ATP + Acetyl-CoA + HCO3- <=> ADP + Orthophosphate + Malonyl-CoA (R00742, EC 6.4.1.2). Catalysed by acetyl-CoA carboxylase, biotin carboxylase subunit: LI64_19440; acetyl-CoA carboxylase carboxyl transferase subunit alpha: LI64_04325; acetyl-CoA carboxylase carboxyl transferase subunit beta: LI64_14955; acetyl-CoA carboxylase biotin carboxyl carrier protein: LI64_19435.
2. Malonyl-CoA => Malonyl-[acyl-carrier protein]. Malonyl-CoA + Acyl-carrier protein <=> CoA + Malonyl-[acyl-carrier protein] (R01626, EC 2.3.1.39). Catalysed by [acyl-carrier-protein] S-malonyltransferase: LI64_08595.
3. From the substrate of step 1: Acetyl-CoA => Acetyl-[acyl-carrier protein]. Reaction R01624. No gene is listed for this step.
4. Acetyl-[acyl-carrier protein] + Malonyl-[acyl-carrier protein] => Acetoacetyl-[acp]. Reaction R04355 (LI64_14990, LI64_20465, LI64_08610, LI64_20480), as in step 1 of module M00083.
  Alternative to steps 3-4: Acetyl-CoA + Malonyl-[acyl-carrier protein] => Acetoacetyl-[acp]. Acetyl-CoA + Malonyl-[acyl-carrier protein] <=> Acetoacetyl-[acp] + CoA + CO2 (R10707, EC 2.3.1.180). Catalysed by 3-oxoacyl-[acyl-carrier-protein] synthase III: LI64_08590.

Further reactions
  Hexadecanoic acid => Palmitoyl-CoA. ATP + Hexadecanoic acid + CoA <=> AMP + Palmitoyl-CoA + Diphosphate (R01280, EC 6.2.1.3). Catalysed by long-chain-fatty-acid---CoA ligase: LI64_12765.
  Hexadecanoyl-[acp] => 3-Oxostearoyl-[acp]. Hexadecanoyl-[acp] + Malonyl-[acyl-carrier protein] <=> 3-Oxostearoyl-[acp] + Acyl-carrier protein + CO2 (R07762, EC 2.3.1.179, 2.3.1.41). Catalysed by 3-oxoacyl-[acyl-carrier-protein] synthase I: LI64_14990, LI64_20465; 3-oxoacyl-[acyl-carrier-protein] synthase II: LI64_08610, LI64_20480.
  3-Oxostearoyl-[acp] => (3R)-3-Hydroxyoctadecanoyl-[acyl-carrier protein]. 3-Oxostearoyl-[acp] + NADPH + H+ <=> (3R)-3-Hydroxyoctadecanoyl-[acyl-carrier protein] + NADP+ (R07763, EC 1.1.1.100). Catalysed by 3-oxoacyl-[acyl-carrier protein] reductase: LI64_06220, fabG, LI64_15485.
  (3R)-3-Hydroxyoctadecanoyl-[acyl-carrier protein] => (2E)-Octadecenoyl-[acp]. (3R)-3-Hydroxyoctadecanoyl-[acyl-carrier protein] <=> (2E)-Octadecenoyl-[acp] + H2O (R07764, EC 2.3.1.-, 4.2.1.-). Catalysed by 3-hydroxyacyl-[acyl-carrier-protein] dehydratase: LI64_04300.
  (2E)-Octadecenoyl-[acp] => Octadecanoyl-[acyl-carrier protein]. (2E)-Octadecenoyl-[acp] + NADH + H+ <=> Octadecanoyl-[acyl-carrier protein] + NAD+ (R07765, EC 1.3.1.9). Catalysed by enoyl-[acyl-carrier protein] reductase I: LI64_11950.

Modules complete in this genome
  beta-Oxidation, acyl-CoA synthesis (M00086)
  Fatty acid biosynthesis, initiation (M00082)
  Fatty acid biosynthesis, elongation (M00083)
  beta-Oxidation (M00087)
